Organism: Mus musculus
Category: Metabolic
Propagated by homology from PW042032

Summary:
A triglyceride (TG, triacylglycerol, TAG, or triacylglyceride) is an ester derived from glycerol and three fatty acids. Triglycerides are the main constituents of body fat in humans and other animals, as well as vegetable fat. They are also present in the blood to enable the bidirectional transference of adipose fat and blood glucose from the liver, and are a major component of human skin oils (Wikipedia). De novo biosynthesis of triglycerides is also known as the phosphatidic acid pathway, and it is mainly associated with the liver and adipose tissue. All membrane-localized enzymes are coloured dark green in the image. First, dihydroxyacetone phosphate (or glycerone phosphate) from glycolysis is used by the cytosolic enzyme glycerol-3-phosphate dehydrogenase [NAD(+)] to synthesize sn-glycerol 3-phosphate. Second, the mitochondrial outer membrane enzyme glycerol-3-phosphate acyltransferase esterifies an acyl-group to the sn-1 position of sn-glycerol 3-phosphate to form 1-acyl-sn-glycerol 3-phosphate (lysophosphatidic acid or LPA). The next three steps are localized to the endoplasmic reticulum membrane. The enzyme 1-acyl-sn-glycerol-3-phosphate acyltransferase converts LPA into phosphatidic acid (1,2-diacyl-sn-glycerol 3-phosphate) by esterifying an acyl-group to the sn-2 position of the glycerol backbone. Next, magnesium-dependent phosphatidate phosphatase catalyzes the conversion of phosphatidic acid into diacylglycerol. Last, the enzyme diacylglycerol O-acyltransferase synthesizes triacylglycerol from diacylglycerol and a fatty acyl-CoA.

Reactions and transport:
1. NADH + Dihydroxyacetone phosphate + Hydrogen Ion => NAD + Glycerol 3-phosphate; catalyst: Glycerol-3-phosphate dehydrogenase [NAD(+)], cytoplasmic (Gpd1)
2. Isoheneicosanoyl-CoA + Glycerol 3-phosphate => Coenzyme A + LPA(i-21:0/0:0); catalyst: Glycerol-3-phosphate acyltransferase 1, mitochondrial (Gpam)
3. Transport: LPA(i-21:0/0:0) [Mitochondrial Outer Membrane] => LPA(i-21:0/0:0) [Endoplasmic Reticulum Membrane]
4. Anteisopentadecanoyl-CoA + LPA(i-21:0/0:0) => Coenzyme A + PA(i-21:0/a-15:0); catalyst: 1-acyl-sn-glycerol-3-phosphate acyltransferase beta (Agpat2)
5. Water + PA(i-21:0/a-15:0) => DG(i-21:0/a-15:0/0:0) + Phosphate; catalyst: Phosphatidate phosphatase LPIN1 (Lpin1)
6. DG(i-21:0/a-15:0/0:0) + Anteisopentadecanoyl-CoA => Coenzyme A + TG(i-21:0/a-15:0/a-15:0); catalyst: Diacylglycerol O-acyltransferase 1 (Dgat1)

Linked pathways:
Glycolysis via Dihydroxyacetone phosphate

Proteins:
Diacylglycerol O-acyltransferase 1 (Dgat1, Q9Z2A7); Glycerol-3-phosphate acyltransferase 1, mitochondrial (Gpam, Q61586); Phosphatidate phosphatase LPIN1 (Lpin1, Q91ZP3); 1-acyl-sn-glycerol-3-phosphate acyltransferase beta (Agpat2, Q8K3K7); Glycerol-3-phosphate dehydrogenase [NAD(+)], cytoplasmic (Gpd1, P13707)

Metabolites:
Anteisopentadecanoyl-CoA; Coenzyme A; DG(i-21:0/a-15:0/0:0); Dihydroxyacetone phosphate; Glycerol 3-phosphate; Hydrogen Ion; Isoheneicosanoyl-CoA; LPA(i-21:0/0:0); NAD; NADH; PA(i-21:0/a-15:0); Phosphate; TG(i-21:0/a-15:0/a-15:0); Water

References:
PMID 8944226

Pathway: De Novo Triacylglycerol Biosynthesis TG(i-21:0/a-15:0/a-15:0) (SMP0104089, PW105129)